A KEGG organism pathway
Organism: Streptococcus suis 98HAH33 (serotype 2) (Prokaryotes > Bacteria > Bacilli > Streptococcus)
Projected from a reference pathway through KEGG orthologs, so not all of it need apply to this organism.

Reaction sequence 1 (genes listed for only part of it)
(1) D-Glucose 1-phosphate => UDP-glucose. UTP + D-Glucose 1-phosphate <=> Diphosphate + UDP-glucose (R00289, EC 2.7.7.9). Catalysed by UTP--glucose-1-phosphate uridylyltransferase: SSU98_2041.
(2) UDP-glucose => Amylose. Reaction R00292. No gene is listed for this step.
(3) From the substrate of step 1: D-Glucose 1-phosphate => ADP-glucose. ATP + D-Glucose 1-phosphate <=> Diphosphate + ADP-glucose (R00948, EC 2.7.7.27). Catalysed by glucose-1-phosphate adenylyltransferase: SSU98_1025, SSU98_1026, SSU98_1027.
(4) ADP-glucose => Amylose. ADP-glucose + Amylose <=> ADP + Amylose (R02421, EC 2.4.1.21). Catalysed by starch synthase: SSU98_1028.
(5) Amylose <=> Starch (R02110, EC 2.4.1.18). Catalysed by 1,4-alpha-glucan branching enzyme: SSU98_1029.

Reaction sequence 2
(1) Starch => D-Glucose 1-phosphate. Starch + Orthophosphate <=> Amylose + D-Glucose 1-phosphate (R02111, EC 2.4.1.1). Catalysed by glycogen phosphorylase: SSU98_0380, SSU98_1452; 4-alpha-glucanotransferase: SSU98_0379, SSU98_2134; pullulanase: SSU98_2140.
(2) D-Glucose 1-phosphate <=> D-Glucose 6-phosphate (R08639, EC 5.4.2.2). Catalysed by phosphoglucomutase: SSU98_0687.

Further reactions
* D-Glucose => D-Glucose 6-phosphate. ATP + D-Glucose <=> ADP + D-Glucose 6-phosphate (R00299, EC 2.7.1.2). Catalysed by glucokinase: SSU98_0832.
* D-Glucose 6-phosphate <=> D-Fructose 6-phosphate (R00771, EC 5.3.1.9). Catalysed by glucose-6-phosphate isomerase: SSU98_2051.
* alpha,alpha'-Trehalose 6-phosphate => D-Glucose + D-Glucose 6-phosphate. H2O + alpha,alpha'-Trehalose 6-phosphate <=> D-Glucose + D-Glucose 6-phosphate (R00837, EC 3.2.1.93). Catalysed by trehalose-6-phosphate hydrolase: SSU98_0227.
* alpha,alpha-Trehalose => alpha,alpha'-Trehalose 6-phosphate. alpha,alpha-Trehalose + Protein N(pi)-phospho-L-histidine <=> alpha,alpha'-Trehalose 6-phosphate + Protein histidine (R02780, EC 2.7.1.201). Catalysed by trehalose PTS system EIIBC or EIIBCA component: SSU98_0228.
* Cellobiose => D-Glucose. Cellobiose + H2O <=> 2 D-Glucose (R00306, EC 3.2.1.21). Catalysed by beta-glucosidase: SSU98_2147, SSU98_2149; beta-glucosidase: SSU98_2082.
* Cellobiose => 6-Phospho-beta-D-glucosyl-(1,4)-D-glucose. Protein N(pi)-phospho-L-histidine + Cellobiose <=> Protein histidine + 6-Phospho-beta-D-glucosyl-(1,4)-D-glucose (R11172, EC 2.7.1.205). Catalysed by cellobiose PTS system EIIA component: SSU98_2076, SSU98_0710; cellobiose PTS system EIIB component: SSU98_2077, SSU98_0711; cellobiose PTS system EIIC component: SSU98_0712, SSU98_2074, SSU98_0210.
* 6-Phospho-beta-D-glucosyl-(1,4)-D-glucose => D-Glucose 6-phosphate + D-Glucose. 6-Phospho-beta-D-glucosyl-(1,4)-D-glucose + H2O <=> D-Glucose + D-Glucose 6-phosphate (R00839, EC 3.2.1.86). Catalysed by 6-phospho-beta-glucosidase: SSU98_2083; 6-phospho-beta-glucosidase: SSU98_1500, SSU98_0186, SSU98_2081.
* Cellodextrin => Cellobiose + D-Glucose. Cellodextrin + (n-2) H2O <=> (n-2) D-Glucose + Cellobiose (R02887, EC 3.2.1.21). Catalysed by beta-glucosidase: SSU98_2147, SSU98_2149; beta-glucosidase: SSU98_2082.
* Maltose => Maltose 6'-phosphate. Protein N(pi)-phospho-L-histidine + Maltose <=> Protein histidine + Maltose 6'-phosphate (R04111, EC 2.7.1.208). Catalysed by maltose PTS system EIICB or EIICBA component: SSU98_0384.
* Maltose 6'-phosphate => Maltose. Maltose 6'-phosphate + H2O <=> Maltose + Orthophosphate (R10486, EC 3.1.3.90). Catalysed by maltose 6'-phosphate phosphatase: SSU98_0383.
* Maltose => D-Glucose + Amylose. Amylose + n D-Glucose <=> n Maltose (R05196, EC 2.4.1.25). Catalysed by 4-alpha-glucanotransferase: SSU98_0379, SSU98_2134.
* Sucrose => D-Glucose + D-Fructose. Sucrose + H2O <=> D-Fructose + D-Glucose (R00801, EC 3.2.1.26). Catalysed by beta-fructofuranosidase: SSU98_1822, SSU98_1352.
* D-Fructose => D-Fructose 6-phosphate. ATP + D-Fructose <=> ADP + D-Fructose 6-phosphate (R00760, EC 2.7.1.4). Catalysed by fructokinase: SSU98_1820.
* Sucrose <=> D-Fructose + D-Glucose 1-phosphate. Sucrose + Orthophosphate <=> D-Fructose + D-Glucose 1-phosphate (R00803, EC 2.4.1.7). Catalysed by sucrose phosphorylase: SSU98_1563.
* Sucrose => Sucrose 6-phosphate. Sucrose + Protein N(pi)-phospho-L-histidine <=> Sucrose 6-phosphate + Protein histidine (R00811, EC 2.7.1.211). Catalysed by sucrose PTS system EIIBCA or EIIBC component: SSU98_1937, SSU98_1821.
* Sucrose 6-phosphate => D-Fructose + D-Glucose 6-phosphate. Sucrose 6-phosphate + H2O <=> D-Fructose + D-Glucose 6-phosphate (R03921, EC 3.2.1.26). Catalysed by beta-fructofuranosidase: SSU98_1822, SSU98_1352.
* beta-D-Glucoside => D-Glucose. beta-D-Glucoside + H2O <=> D-Glucose + ROH (R03527, EC 3.2.1.21). Catalysed by beta-glucosidase: SSU98_2147, SSU98_2149; beta-glucosidase: SSU98_2082.

Compounds on the reference map, across all species
UDP-glucose; D-Glucose; D-Fructose 6-phosphate; Sucrose; D-Glucose 6-phosphate; D-Fructose; D-Glucose 1-phosphate; Cellobiose; Maltose; Isomaltose; Starch; Dextran; GDP-glucose; ADP-glucose; CDP-glucose; beta-D-Glucose 1-phosphate; alpha,alpha'-Trehalose 6-phosphate; Amylose; Dextrin; Cellulose; beta-D-Glucoside; 1,3-beta-D-Glucan; Cyclomaltodextrin; alpha,alpha-Trehalose; alpha-D-Glucose 1,6-bisphosphate; Levanbiose; Cellodextrin; Maltodextrin; Sucrose 6'-phosphate; Maltose 6'-phosphate; (2,1-beta-D-Fructosyl)n; 6-Phospho-beta-D-glucosyl-(1,4)-D-glucose; 3-Ketosucrose; Levan; 1-alpha-D-[(1->4)-alpha-D-Glucosyl](n-1)-alpha-D-glucopyranoside; Sucrose 6-phosphate; alpha-Maltose 1-phosphate

The pathway described above: Starch and sucrose metabolism - Streptococcus suis 98HAH33 (serotype 2)
KEGG pathway ssv00500
Class: Metabolism > Carbohydrate metabolism

Modules complete in this genome
* Glycogen degradation, glycogen => glucose-6P (M00855)
* Glycogen biosynthesis, glucose-1P => glycogen/starch (M00854)

Related pathways
* Glycolysis / Gluconeogenesis; Amino sugar and nucleotide sugar metabolism
